Model Exported from COBRA Toolbox (emilpaulitz/PCM): cytokinin biosynthesis
Organism: Arabidopsis thaliana
19 reactions and 6 genes.

- Adenosine 5-monophosphate + 2 H+, proton + Dimethylallyl_diphosphate + 308.881 prot_Q9C6L1 -> Diphosphate, Pyrophosphate + N6-Prenyladenosine 5'-phosphate in the chloroplast. 2-isopentenyl-diphosphate:AMP delta2-isopentenyltransferase (EC 2.5.1.27), encoded by IPT6.
- O2, oxygen + H+, proton + [Reduced NADPH---hemoprotein reductase] + N6-Prenyladenosine 5'-phosphate + 1.93984 prot_Q9ZW95 -> H2O, water + [Oxidized NADPH---hemoprotein reductase] + trans-Zeatin riboside monophosphate in the chloroplast. isopentenyladenosine-5'-monophosphate,NADPH---hemoprotein reductase:oxygen oxidoreductase (trans-zeatin-riboside-monophosphate-forming) (EC 1.14.13.-), encoded by CYP735A2.
- H2O, water + [Oxidized NADPH---hemoprotein reductase] + trans-Zeatin riboside triphosphate + 2.93247 prot_Q9ZW95 -> O2, oxygen + H+, proton + [Reduced NADPH---hemoprotein reductase] + N6-Prenyladenosine 5'-triphosphate in the chloroplast. isopentenyladenosine-5'-triphosphate,NADPH---hemoprotein reductase:oxygen oxidoreductase (trans-zeatin-riboside-triphosphate-forming) (reversible) (EC 1.14.13.-), encoded by CYP735A2.
- O2, oxygen + H+, proton + [Reduced NADPH---hemoprotein reductase] + N6-Prenyladenosine 5'-triphosphate + 3.4585 prot_Q9ZW95 -> H2O, water + [Oxidized NADPH---hemoprotein reductase] + trans-Zeatin riboside triphosphate in the chloroplast. isopentenyladenosine-5'-triphosphate,NADPH---hemoprotein reductase:oxygen oxidoreductase (trans-zeatin-riboside-triphosphate-forming) (EC 1.14.13.-), encoded by CYP735A2.
- H2O, water + [Oxidized NADPH---hemoprotein reductase] + trans-Zeatin riboside diphosphate + 2.41264 prot_Q9ZW95 -> O2, oxygen + H+, proton + [Reduced NADPH---hemoprotein reductase] + N6-Prenyladenosine 5'-diphosphate in the chloroplast. isopentenyladenosine-5'-diphosphate,NADPH---hemoprotein reductase:oxygen oxidoreductase (trans-zeatin-riboside-diphosphate-forming) (reversible) (EC 1.14.13.-), encoded by CYP735A2.
- O2, oxygen + H+, proton + [Reduced NADPH---hemoprotein reductase] + N6-Prenyladenosine 5'-diphosphate + 2.65846 prot_Q9ZW95 -> H2O, water + [Oxidized NADPH---hemoprotein reductase] + trans-Zeatin riboside diphosphate in the chloroplast. isopentenyladenosine-5'-diphosphate,NADPH---hemoprotein reductase:oxygen oxidoreductase (trans-zeatin-riboside-diphosphate-forming) (EC 1.14.13.-), encoded by CYP735A2.
- H2O, water + [Oxidized NADPH---hemoprotein reductase] + trans-Zeatin riboside monophosphate + 1.80133 prot_Q9ZW95 -> O2, oxygen + H+, proton + [Reduced NADPH---hemoprotein reductase] + N6-Prenyladenosine 5'-phosphate in the chloroplast. isopentenyladenosine-5'-monophosphate,NADPH---hemoprotein reductase:oxygen oxidoreductase (trans-zeatin-riboside-monophosphate-forming) (reversible) (EC 1.14.13.-), encoded by CYP735A2.
- Adenosine 5-monophosphate + 2 H+, proton + Dimethylallyl_diphosphate + 328.221 prot_Q94ID3 -> Diphosphate, Pyrophosphate + N6-Prenyladenosine 5'-phosphate in the chloroplast. 2-isopentenyl-diphosphate:AMP delta2-isopentenyltransferase (EC 2.5.1.27), encoded by IPT1.
- Adenosine 5-triphosphate + 4 H+, proton + Dimethylallyl_diphosphate + 1.05538 prot_Q9C6L1 -> Diphosphate, Pyrophosphate + N6-Prenyladenosine 5'-triphosphate in the chloroplast. dimethylallyl-diphosphate:ATP dimethylallyltransferase (EC 2.5.1.112), encoded by IPT6.
- Adenosine 5-triphosphate + 4 H+, proton + Dimethylallyl_diphosphate + 7.69253 prot_Q9LJL4 -> Diphosphate, Pyrophosphate + N6-Prenyladenosine 5'-triphosphate in the chloroplast. dimethylallyl-diphosphate:ATP dimethylallyltransferase (EC 2.5.1.112), encoded by IPT8.
- Adenosine 5-triphosphate + 4 H+, proton + Dimethylallyl_diphosphate + 0.300919 prot_Q93WC9 -> Diphosphate, Pyrophosphate + N6-Prenyladenosine 5'-triphosphate in the chloroplast. dimethylallyl-diphosphate:ATP dimethylallyltransferase (EC 2.5.1.112), encoded by IPT3.
- Adenosine 5-triphosphate + 4 H+, proton + Dimethylallyl_diphosphate + 3.08052 prot_Q94ID2 -> Diphosphate, Pyrophosphate + N6-Prenyladenosine 5'-triphosphate in the chloroplast. dimethylallyl-diphosphate:ATP dimethylallyltransferase (EC 2.5.1.112), encoded by IPT5.
- Adenosine 5-diphosphate + 3 H+, proton + Dimethylallyl_diphosphate + 0.985735 prot_Q9C6L1 -> Diphosphate, Pyrophosphate + N6-Prenyladenosine 5'-diphosphate in the chloroplast. dimethylallyl-diphosphate:ADP dimethylallyltransferase (EC 2.5.1.112), encoded by IPT6.
- Adenosine 5-diphosphate + 3 H+, proton + Dimethylallyl_diphosphate + 3.20312 prot_Q9LJL4 -> Diphosphate, Pyrophosphate + N6-Prenyladenosine 5'-diphosphate in the chloroplast. dimethylallyl-diphosphate:ADP dimethylallyltransferase (EC 2.5.1.112), encoded by IPT8.
- Adenosine 5-diphosphate + 3 H+, proton + Dimethylallyl_diphosphate + 0.264366 prot_Q93WC9 -> Diphosphate, Pyrophosphate + N6-Prenyladenosine 5'-diphosphate in the chloroplast. dimethylallyl-diphosphate:ADP dimethylallyltransferase (EC 2.5.1.112), encoded by IPT3.
- Adenosine 5-diphosphate + 3 H+, proton + Dimethylallyl_diphosphate + 2.35753 prot_Q94ID2 -> Diphosphate, Pyrophosphate + N6-Prenyladenosine 5'-diphosphate in the chloroplast. dimethylallyl-diphosphate:ADP dimethylallyltransferase (EC 2.5.1.112), encoded by IPT5.
- Orthophosphate + 2 H+, proton + trans-Zeatin riboside + 0.306794 prot_standard -> H2O, water + trans-Zeatin riboside monophosphate in the chloroplast. trans-Zeatin riboside monophosphate dephosphorylation (reversible), no gene assigned.
- H2O, water + trans-Zeatin riboside monophosphate + 0.306794 prot_standard -> Orthophosphate + 2 H+, proton + trans-Zeatin riboside in the chloroplast. trans-Zeatin riboside monophosphate dephosphorylation, no gene assigned.
- trans-Zeatin riboside [chloroplast] -> trans-Zeatin riboside [cytosol]. trans-zeatin riboside transporter, precursor for zeatin/cytokininin production, no gene assigned.

Genes: IPT6, IPT1, IPT8, IPT3, IPT5, CYP735A2